A KEGG organism pathway
Organism: Corynebacterium diphtheriae HC02 (Prokaryotes > Bacteria > Actinomycetota > Corynebacterium)
Genes are placed on KEGG's reference pathway by orthology. The organism may not use every step.

## Reactions
L-Asparaginyl-tRNA(Asn) => L-Aspartyl-tRNA(Asn). L-Asparaginyl-tRNA(Asn) + L-Glutamate + Orthophosphate + ADP <=> L-Aspartyl-tRNA(Asn) + L-Glutamine + ATP + H2O (R04212, EC 6.3.5.6). Catalysed by aspartyl-tRNA(Asn)/glutamyl-tRNA(Gln) amidotransferase subunit A: gatA (CDHC02_0989); aspartyl-tRNA(Asn)/glutamyl-tRNA(Gln) amidotransferase subunit B: gatB (CDHC02_0998); aspartyl-tRNA(Asn)/glutamyl-tRNA(Gln) amidotransferase subunit C: gatC (CDHC02_0988).
Glutaminyl-tRNA => L-Glutamyl-tRNA(Gln). Glutaminyl-tRNA + L-Glutamate + Orthophosphate + ADP <=> L-Glutamyl-tRNA(Gln) + L-Glutamine + ATP + H2O (R03905, EC 6.3.5.7). Catalysed by aspartyl-tRNA(Asn)/glutamyl-tRNA(Gln) amidotransferase subunit A: gatA; aspartyl-tRNA(Asn)/glutamyl-tRNA(Gln) amidotransferase subunit B: gatB; aspartyl-tRNA(Asn)/glutamyl-tRNA(Gln) amidotransferase subunit C: gatC.
L-Glutamate => L-Glutamyl-tRNA(Glu). tRNA(Glu) + L-Glutamate + ATP <=> L-Glutamyl-tRNA(Glu) + Diphosphate + AMP (R05578, EC 6.1.1.17). Catalysed by glutamyl-tRNA synthetase: gltX (CDHC02_0205), gltS (CDHC02_1022).

## Other genes on the map
CDHC02_t002: tRNA-Ala [K14218]
CDHC02_t004: tRNA-Ala [K14218]
CDHC02_t005: tRNA-Ala [K14218]
CDHC02_t046: tRNA-Ala [K14218]
CDHC02_t009: tRNA-Arg [K14219]
CDHC02_t010: tRNA-Arg [K14219]
CDHC02_t020: tRNA-Arg [K14219]
CDHC02_t023: tRNA-Arg [K14219]
CDHC02_t042: tRNA-Arg [K14219]
CDHC02_t038: tRNA-Asn [K14220]
CDHC02_t048: tRNA-Asp [K14221]
CDHC02_t049: tRNA-Asp [K14221]
CDHC02_t034: tRNA-Cys [K14222]
CDHC02_t021: tRNA-Gln [K14223]
CDHC02_t024: tRNA-Gln [K14223]
CDHC02_t025: tRNA-Glu [K14224]
CDHC02_t026: tRNA-Glu [K14224]
CDHC02_t050: tRNA-Glu [K14224]
CDHC02_t031: tRNA-Gly [K14225]
CDHC02_t033: tRNA-Gly [K14225]
CDHC02_t036: tRNA-Gly [K14225]
CDHC02_t041: tRNA-Gly [K14225]
CDHC02_t053: tRNA-Gly [K14225]
CDHC02_t043: tRNA-His [K14226]
CDHC02_t001: tRNA-Ile [K14227]
CDHC02_t003: tRNA-Ile [K14227]
CDHC02_t006: tRNA-Leu [K14228]
CDHC02_t022: tRNA-Leu [K14228]
CDHC02_t027: tRNA-Leu [K14228]
CDHC02_t029: tRNA-Leu [K14228]
CDHC02_t045: tRNA-Leu [K14228]
CDHC02_t044: tRNA-Lys [K14229]
CDHC02_t051: tRNA-Lys [K14229]
CDHC02_t017: tRNA-Met [K14230]
CDHC02_t019: tRNA-Met [K14230]
CDHC02_t039: tRNA-Met [K14230]
CDHC02_t047: tRNA-Phe [K14231]
CDHC02_t013: tRNA-Pro [K14232]
CDHC02_t028: tRNA-Pro [K14232]
CDHC02_t040: tRNA-Pro [K14232]
CDHC02_t007: tRNA-Ser [K14233]
CDHC02_t008: tRNA-Ser [K14233]
CDHC02_t011: tRNA-Ser [K14233]
CDHC02_t012: tRNA-Ser [K14233]
CDHC02_t014: tRNA-Thr [K14234]
CDHC02_t016: tRNA-Thr [K14234]
CDHC02_t052: tRNA-Thr [K14234]
CDHC02_t018: tRNA-Trp [K14235]
CDHC02_t015: tRNA-Tyr [K14236]
CDHC02_t030: tRNA-Val [K14237]
CDHC02_t032: tRNA-Val [K14237]
CDHC02_t035: tRNA-Val [K14237]
CDHC02_t037: tRNA-Val [K14237]

Name of this pathway: Aminoacyl-tRNA biosynthesis - Corynebacterium diphtheriae HC02
KEGG pathway cde00970
Class: Genetic Information Processing > Translation
